Methanothermobacter_A_sp_ (MetabioinfomicsLab/Sanguineti_2025_code): serotonin degradation
Organism: an organism or community that the file does not name
4 reactions and 1 gene.

- H2O + NADP + 2,5-Dioxopentanoate ⇌ 2 H+ + NADPH + 2-Oxoglutarate in the cytosol. 2,5-dioxopentanoate:NADP+ 5-oxidoreductase (EC 1.2.1.26), encoded by mca_mca_bin_63425_contig_75396_1886_3250.
- 2 H+ + NADH + beta-Alanine ⇌ H2O + NAD + 3-Aminopropanal in the cytosol. 3-aminopropanal:NAD+ oxidoreductase (EC 1.2.1.19, 1.5.1.35), encoded by mca_mca_bin_63425_contig_75396_1886_3250.
- H2O + NAD + 4-Aminobutanal → 2 H+ + NADH + GABA in the cytosol. 4-aminobutanal:NAD+ 1-oxidoreductase (EC 1.2.1.19, 1.5.1.35), encoded by mca_mca_bin_63425_contig_75396_1886_3250.
- H2O + NAD + 4-Trimethylammoniobutanal ⇌ 2 H+ + NADH + gamma-butyrobetaine in the cytosol. 4-Trimethylammoniobutanal:NAD+ 1-oxidoreductase (EC 1.2.1.47), encoded by mca_mca_bin_63425_contig_75396_1886_3250.